A KEGG organism pathway
Organism: Amycolatopsis sp. TNS106 (Prokaryotes > Bacteria > Actinomycetota > Amycolatopsis)
Genes are placed on KEGG's reference pathway by orthology. The organism may not use every step.
Only part of this genome's gene assignments is listed here.

Reactions
myo-Inositol <=> 2,4,6/3,5-Pentahydroxycyclohexanone. myo-Inositol + NAD+ <=> 2,4,6/3,5-Pentahydroxycyclohexanone + NADH + H+ (R01183, EC 1.1.1.18). Catalysed by myo-inositol 2-dehydrogenase / D-chiro-inositol 1-dehydrogenase: CVV72_39360.
2-Deoxy-5-keto-D-gluconic acid => 2-Deoxy-5-keto-D-gluconic acid 6-phosphate. 2-Deoxy-5-keto-D-gluconic acid + ATP <=> 2-Deoxy-5-keto-D-gluconic acid 6-phosphate + ADP (R05661, EC 2.7.1.92). Catalysed by 5-dehydro-2-deoxygluconokinase: iolC (CVV72_39330).
3-Oxopropanoate => Acetyl-CoA. 3-Oxopropanoate + CoA + NAD+ <=> Acetyl-CoA + CO2 + NADH + H+ (R00705, EC 1.2.1.18, 1.2.1.27). Catalysed by malonate-semialdehyde dehydrogenase (acetylating) / methylmalonate-semialdehyde dehydrogenase: mmsA (CVV72_02425), mmsA (CVV72_18800).
3-Oxopropanoate => Acetyl-CoA. 3-Oxopropanoate + CoA + NADP+ <=> Acetyl-CoA + CO2 + NADPH + H+ (R00706, EC 1.2.1.18). Catalysed by malonate-semialdehyde dehydrogenase (acetylating) / methylmalonate-semialdehyde dehydrogenase: mmsA.
Glycerone phosphate => D-Glyceraldehyde 3-phosphate. D-Glyceraldehyde 3-phosphate <=> Glycerone phosphate (R01015, EC 5.3.1.1). Catalysed by triosephosphate isomerase (TIM): CVV72_15180.
D-Glucose 6-phosphate <=> 1D-myo-Inositol 3-phosphate (R07324, EC 5.5.1.4). Catalysed by myo-inositol-1-phosphate synthase: CVV72_21985.
1D-chiro-Inositol <=> 1-Keto-D-chiro-inositol. 1D-chiro-Inositol + NAD+ <=> 1-Keto-D-chiro-inositol + NADH + H+ (R09951, EC 1.1.1.369). Catalysed by myo-inositol 2-dehydrogenase / D-chiro-inositol 1-dehydrogenase: CVV72_39360.

Name of this pathway: Inositol phosphate metabolism - Amycolatopsis sp. TNS106
KEGG pathway amys00562
Class: Metabolism > Carbohydrate metabolism
